blankName (QuantitativeBiology/ai-hackathon-humangem): Keratan sulfate degradation
Organism: Homo sapiens
76 reactions and 13 genes.

1. MAR07373, EC 3.2.1.51
   H2O + keratan sulfate I → 6-deoxy-L-galactose + keratan sulfate I, degradation product 1  (extracellular)
   Genes: FUCA2 or FUCA1

2. MAR07375, EC 3.2.1.51
   H2O + keratan sulfate I → 6-deoxy-L-galactose + keratan sulfate I, degradation product 1  (lysosome)
   Genes: FUCA2 or FUCA1

3. MAR07376, EC 3.5.1.26
   H2O + keratan sulfate I, degradation product 1 → [protein]-L-asparagine + keratan sulfate I, degradation product 2  (lysosome)
   Genes: AGA

4. MAR07377, EC 3.2.1.96
   H2O + keratan sulfate I, degradation product 2 → keratan sulfate I, degradation product 3 + N-acetylglucosamine  (lysosome)
   Genes: ENGASE

5. MAR07378, EC 3.1.6.4, 3.2.1.18, 3.2.1.23, 3.4.16.5
   H2O + keratan sulfate I, degradation product 3 → keratan sulfate I, degradation product 4 + N-acetylneuraminate  (lysosome)
   Genes: CTSA and GALNS and GLB1 and NEU1

6. MAR07379, EC 3.1.6.4, 3.2.1.18, 3.2.1.23, 3.4.16.5
   H2O + keratan sulfate I, degradation product 4 → H+ + keratan sulfate I, degradation product 5 + sulfate  (lysosome)
   Genes: CTSA and GALNS and GLB1 and NEU1

7. MAR07380, EC 3.1.6.4, 3.2.1.18, 3.2.1.23, 3.4.16.5
   2 H2O + keratan sulfate I, degradation product 5 → 2 galactose + keratan sulfate I, degradation product 6  (lysosome)
   Genes: CTSA and GALNS and GLB1 and NEU1

8. MAR07381, EC 3.1.6.14
   H2O + keratan sulfate I, degradation product 6 → H+ + keratan sulfate I, degradation product 7 + sulfate  (lysosome)
   Genes: GNS

9. MAR07383, EC 3.2.1.52
   2 H2O + keratan sulfate I, degradation product 7 → keratan sulfate I, degradation product 8 + 2 N-acetylglucosamine  (lysosome)
   Genes: HEXB or HEXD or HEXA

10. MAR07384, EC 3.1.6.4, 3.2.1.18, 3.2.1.23, 3.4.16.5
   H2O + keratan sulfate I, degradation product 8 → galactose + keratan sulfate I, degradation product 9  (lysosome)
   Genes: CTSA and GALNS and GLB1 and NEU1

11. MAR07385, EC 3.1.6.14
   H2O + keratan sulfate I, degradation product 9 → H+ + keratan sulfate I, degradation product 10 + sulfate  (lysosome)
   Genes: GNS

12. MAR07386, EC 3.2.1.52
   H2O + keratan sulfate I, degradation product 10 → keratan sulfate I, degradation product 11 + N-acetylglucosamine  (lysosome)
   Genes: HEXB or HEXD or HEXA

13. MAR07388, EC 3.1.6.4, 3.2.1.18, 3.2.1.23, 3.4.16.5
   H2O + keratan sulfate I, degradation product 11 → galactose + keratan sulfate I, degradation product 12  (lysosome)
   Genes: CTSA and GALNS and GLB1 and NEU1

14. MAR07389, EC 3.1.6.14
   H2O + keratan sulfate I, degradation product 12 → H+ + keratan sulfate I, degradation product 13 + sulfate  (lysosome)
   Genes: GNS

15. MAR07390, EC 3.2.1.52
   H2O + keratan sulfate I, degradation product 13 → keratan sulfate I, degradation product 14 + N-acetylglucosamine  (lysosome)
   Genes: HEXB or HEXD or HEXA

16. MAR07392, EC 3.1.6.4, 3.2.1.18, 3.2.1.23, 3.4.16.5
   H2O + keratan sulfate I, degradation product 14 → galactose + keratan sulfate I, degradation product 15  (lysosome)
   Genes: CTSA and GALNS and GLB1 and NEU1

17. MAR07393, EC 3.1.6.14
   H2O + keratan sulfate I, degradation product 15 → H+ + keratan sulfate I, degradation product 16 + sulfate  (lysosome)
   Genes: GNS

18. MAR07394, EC 3.2.1.52
   H2O + keratan sulfate I, degradation product 16 → keratan sulfate I, degradation product 17 + N-acetylglucosamine  (lysosome)
   Genes: HEXB or HEXD or HEXA

19. MAR07396, EC 3.1.6.4, 3.2.1.18, 3.2.1.23, 3.4.16.5
   H2O + keratan sulfate I, degradation product 17 → galactose + keratan sulfate I, degradation product 18  (lysosome)
   Genes: CTSA and GALNS and GLB1 and NEU1

20. MAR07397, EC 3.1.6.14
   H2O + keratan sulfate I, degradation product 18 → H+ + keratan sulfate I, degradation product 19 + sulfate  (lysosome)
   Genes: GNS

21. MAR07399, EC 3.2.1.52
   H2O + keratan sulfate I, degradation product 19 → keratan sulfate I, degradation product 20 + N-acetylglucosamine  (lysosome)
   Genes: HEXB or HEXD or HEXA

22. MAR07400, EC 3.1.6.4, 3.2.1.18, 3.2.1.23, 3.4.16.5
   H2O + keratan sulfate I, degradation product 20 → galactose + keratan sulfate I, degradation product 21  (lysosome)
   Genes: CTSA and GALNS and GLB1 and NEU1

23. MAR07401, EC 3.1.6.14
   H2O + keratan sulfate I, degradation product 21 → H+ + keratan sulfate I, degradation product 22 + sulfate  (lysosome)
   Genes: GNS

24. MAR07402, EC 3.2.1.52
   H2O + keratan sulfate I, degradation product 22 → keratan sulfate I, degradation product 23 + N-acetylglucosamine  (lysosome)
   Genes: HEXB or HEXD or HEXA

25. MAR07404, EC 3.1.6.4, 3.2.1.18, 3.2.1.23, 3.4.16.5
   H2O + keratan sulfate I, degradation product 23 → galactose + keratan sulfate I, degradation product 24  (lysosome)
   Genes: CTSA and GALNS and GLB1 and NEU1

26. MAR07405, EC 3.1.6.14
   H2O + keratan sulfate I, degradation product 24 → H+ + keratan sulfate I, degradation product 25 + sulfate  (lysosome)
   Genes: GNS

27. MAR07406, EC 3.2.1.52
   H2O + keratan sulfate I, degradation product 25 → keratan sulfate I, degradation product 26 + N-acetylglucosamine  (lysosome)
   Genes: HEXB or HEXD or HEXA

28. MAR07408, EC 3.1.6.4, 3.2.1.18, 3.2.1.23, 3.4.16.5
   H2O + keratan sulfate I, degradation product 26 → galactose + keratan sulfate I, degradation product 27  (lysosome)
   Genes: CTSA and GALNS and GLB1 and NEU1

29. MAR07409, EC 3.1.6.14
   H2O + keratan sulfate I, degradation product 27 → H+ + keratan sulfate I, degradation product 28 + sulfate  (lysosome)
   Genes: GNS

30. MAR07410, EC 3.2.1.52
   H2O + keratan sulfate I, degradation product 28 → keratan sulfate I, degradation product 29 + N-acetylglucosamine  (lysosome)
   Genes: HEXB or HEXD or HEXA

31. MAR07412, EC 3.1.6.4, 3.2.1.18, 3.2.1.23, 3.4.16.5
   H2O + keratan sulfate I, degradation product 29 → galactose + keratan sulfate I, degradation product 30  (lysosome)
   Genes: CTSA and GALNS and GLB1 and NEU1

32. MAR07413, EC 3.1.6.14
   H2O + keratan sulfate I, degradation product 30 → H+ + keratan sulfate I, degradation product 31 + sulfate  (lysosome)
   Genes: GNS

33. MAR07414, EC 3.2.1.52
   H2O + keratan sulfate I, degradation product 31 → keratan sulfate I, degradation product 32 + N-acetylglucosamine  (lysosome)
   Genes: HEXB or HEXD or HEXA

34. MAR07416, EC 3.1.6.4, 3.2.1.18, 3.2.1.23, 3.4.16.5
   H2O + keratan sulfate I, degradation product 32 → galactose + keratan sulfate I, degradation product 33  (lysosome)
   Genes: CTSA and GALNS and GLB1 and NEU1

35. MAR07417, EC 3.1.6.14
   H2O + keratan sulfate I, degradation product 33 → H+ + keratan sulfate I, degradation product 34 + sulfate  (lysosome)
   Genes: GNS

36. MAR07419, EC 3.2.1.52
   H2O + keratan sulfate I, degradation product 34 → keratan sulfate I, degradation product 35 + N-acetylglucosamine  (lysosome)
   Genes: HEXB or HEXD or HEXA

37. MAR07420, EC 3.1.6.4, 3.2.1.18, 3.2.1.23, 3.4.16.5
   H2O + keratan sulfate I, degradation product 35 → galactose + keratan sulfate I, degradation product 36  (lysosome)
   Genes: CTSA and GALNS and GLB1 and NEU1

38. MAR07421, EC 3.1.6.14
   H2O + keratan sulfate I, degradation product 36 → H+ + keratan sulfate I, degradation product 37 + sulfate  (lysosome)
   Genes: GNS

39. MAR07422, EC 3.2.1.52
   H2O + keratan sulfate I, degradation product 37 → keratan sulfate I, degradation product 38 + N-acetylglucosamine  (lysosome)
   Genes: HEXB or HEXD or HEXA

40. MAR07424, EC 3.1.6.4, 3.2.1.18, 3.2.1.23, 3.4.16.5
   H2O + keratan sulfate I, degradation product 38 → galactose + keratan sulfate I, degradation product 39  (lysosome)
   Genes: CTSA and GALNS and GLB1 and NEU1

41. MAR07425, EC 3.2.1.52
   H2O + keratan sulfate I, degradation product 39 → keratan sulfate I, degradation product 40 + N-acetylglucosamine  (lysosome)
   Genes: HEXB or HEXD or HEXA

42. MAR07426, EC 3.1.6.4, 3.2.1.18, 3.2.1.23, 3.4.16.5
   H2O + keratan sulfate I, degradation product 40 → galactose + keratan sulfate I, degradation product 41  (lysosome)
   Genes: CTSA and GALNS and GLB1 and NEU1

43. MAR07427, EC 3.2.1.52
   H2O + keratan sulfate I, degradation product 41 → (alpha-D-mannosyl)2-beta-D-mannosyl-N-acetylglucosamine + N-acetylglucosamine  (lysosome)
   Genes: HEXB or HEXD or HEXA

44. MAR07423, EC 3.2.1.52
   2 H2O + keratan sulfate I, degradation product 36 → H+ + keratan sulfate I, degradation product 38 + N-acetylglucosamine + sulfate  (lysosome)
   Genes: HEXB or HEXD or HEXA

45. MAR07418, EC 3.2.1.52
   2 H2O + keratan sulfate I, degradation product 33 → H+ + keratan sulfate I, degradation product 35 + N-acetylglucosamine + sulfate  (lysosome)
   Genes: HEXB or HEXD or HEXA

46. MAR07415, EC 3.2.1.52
   2 H2O + keratan sulfate I, degradation product 30 → H+ + keratan sulfate I, degradation product 32 + N-acetylglucosamine + sulfate  (lysosome)
   Genes: HEXB or HEXD or HEXA

47. MAR07411, EC 3.2.1.52
   2 H2O + keratan sulfate I, degradation product 27 → H+ + keratan sulfate I, degradation product 29 + N-acetylglucosamine + sulfate  (lysosome)
   Genes: HEXB or HEXD or HEXA

48. MAR07407, EC 3.2.1.52
   2 H2O + keratan sulfate I, degradation product 24 → H+ + keratan sulfate I, degradation product 26 + N-acetylglucosamine + sulfate  (lysosome)
   Genes: HEXB or HEXD or HEXA

49. MAR07403, EC 3.2.1.52
   2 H2O + keratan sulfate I, degradation product 21 → H+ + keratan sulfate I, degradation product 23 + N-acetylglucosamine + sulfate  (lysosome)
   Genes: HEXB or HEXD or HEXA

50. MAR07398, EC 3.2.1.52
   2 H2O + keratan sulfate I, degradation product 18 → H+ + keratan sulfate I, degradation product 20 + N-acetylglucosamine + sulfate  (lysosome)
   Genes: HEXB or HEXD or HEXA

51. MAR07395, EC 3.2.1.52
   2 H2O + keratan sulfate I, degradation product 15 → H+ + keratan sulfate I, degradation product 17 + N-acetylglucosamine + sulfate  (lysosome)
   Genes: HEXB or HEXD or HEXA

52. MAR07391, EC 3.2.1.52
   2 H2O + keratan sulfate I, degradation product 12 → H+ + keratan sulfate I, degradation product 14 + N-acetylglucosamine + sulfate  (lysosome)
   Genes: HEXB or HEXD or HEXA

53. MAR07387, EC 3.2.1.52
   2 H2O + keratan sulfate I, degradation product 9 → H+ + keratan sulfate I, degradation product 11 + N-acetylglucosamine + sulfate  (lysosome)
   Genes: HEXB or HEXD or HEXA

54. MAR07382, EC 3.2.1.52
   3 H2O + keratan sulfate I, degradation product 6 → H+ + keratan sulfate I, degradation product 8 + 2 N-acetylglucosamine + sulfate  (lysosome)
   Genes: HEXB or HEXD or HEXA

55. MAR07455, EC 3.1.6.4, 3.2.1.18, 3.2.1.23, 3.4.16.5
   H2O + keratan sulfate II (core 2-linked) → keratan sulfate II (core 2-linked), degradation product 1 + N-acetylneuraminate  (lysosome)
   Genes: CTSA and GALNS and GLB1 and NEU1

56. MAR07456, EC 3.1.6.4, 3.2.1.18, 3.2.1.23, 3.4.16.5
   H2O + keratan sulfate II (core 2-linked), degradation product 1 → H+ + keratan sulfate II (core 2-linked), degradation product 2 + sulfate  (lysosome)
   Genes: CTSA and GALNS and GLB1 and NEU1

57. MAR07457, EC 3.1.6.4, 3.2.1.18, 3.2.1.23, 3.4.16.5
   2 H2O + keratan sulfate II (core 2-linked), degradation product 2 → 2 galactose + keratan sulfate II (core 2-linked), degradation product 3  (lysosome)
   Genes: CTSA and GALNS and GLB1 and NEU1

58. MAR07458, EC 3.1.6.14
   H2O + keratan sulfate II (core 2-linked), degradation product 3 → H+ + keratan sulfate II (core 2-linked), degradation product 4 + sulfate  (lysosome)
   Genes: GNS

59. MAR07460, EC 3.2.1.52
   H2O + keratan sulfate II (core 2-linked), degradation product 4 → keratan sulfate II (core 2-linked), degradation product 5 + N-acetylglucosamine  (lysosome)
   Genes: HEXB or HEXD or HEXA

60. MAR07461, EC 3.1.6.4, 3.2.1.18, 3.2.1.23, 3.4.16.5
   H2O + keratan sulfate II (core 2-linked), degradation product 5 → galactose + keratan sulfate II (core 2-linked), degradation product 6  (lysosome)
   Genes: CTSA and GALNS and GLB1 and NEU1

61. MAR07462, EC 3.2.1.52
   2 H2O + keratan sulfate II (core 2-linked), degradation product 6 → H+ + keratan sulfate II (core 2-linked), degradation product 8 + N-acetylglucosamine + sulfate  (lysosome)
   Genes: HEXB or HEXD or HEXA

62. MAR07465, EC 3.1.6.4, 3.2.1.18, 3.2.1.23, 3.4.16.5
   H2O + keratan sulfate II (core 2-linked), degradation product 8 → galactose + keratan sulfate II (core 2-linked), degradation product 9  (lysosome)
   Genes: CTSA and GALNS and GLB1 and NEU1

63. MAR07466, EC 3.2.1.52
   H2O + keratan sulfate II (core 2-linked), degradation product 9 → F1alpha + N-acetylglucosamine  (lysosome)
   Genes: HEXB or HEXD or HEXA

64. MAR07467, EC 3.1.6.4, 3.2.1.18, 3.2.1.23, 3.4.16.5
   F1alpha + H2O → core 6 + galactose  (lysosome)
   Genes: CTSA and GALNS and GLB1 and NEU1

65. MAR07468
   core 6 + H2O → N-acetylglucosamine + Tn-antigen  (lysosome)

66. MAR07469, EC 3.2.1.49
   H+ + Tn-antigen + UDP → [protein]-L-serine + UDP-N-acetyl-D-galactosamine  (lysosome)
   Genes: NAGA

67. N-Acetylgalactosaminidase, Alpha- (MAR01524), EC 3.2.1.49
   H+ + Tn-antigen + UDP → UDP-N-acetyl-D-galactosamine + Protein-Linked Serine Or Threonine Residue (O-Glycosylation Site)  (lysosome)
   Genes: NAGA
   Evidence: PMID 2174888, 2551294

68. MAR07463, EC 3.1.6.14
   H2O + keratan sulfate II (core 2-linked), degradation product 6 → H+ + keratan sulfate II (core 2-linked), degradation product 7 + sulfate  (lysosome)
   Genes: GNS

69. MAR07464, EC 3.2.1.52
   H2O + keratan sulfate II (core 2-linked), degradation product 7 → keratan sulfate II (core 2-linked), degradation product 8 + N-acetylglucosamine  (lysosome)
   Genes: HEXB or HEXD or HEXA

70. MAR07459, EC 3.2.1.52
   2 H2O + keratan sulfate II (core 2-linked), degradation product 3 → H+ + keratan sulfate II (core 2-linked), degradation product 5 + N-acetylglucosamine + sulfate  (lysosome)
   Genes: HEXB or HEXD or HEXA

71. MAR07484, EC 3.1.6.4, 3.2.1.18, 3.2.1.23, 3.4.16.5
   H2O + keratan sulfate II (core 4-linked) → keratan sulfate II (core 4-linked), degradation product 1 + N-acetylneuraminate  (lysosome)
   Genes: CTSA and GALNS and GLB1 and NEU1

72. MAR07485, EC 3.1.6.4, 3.2.1.18, 3.2.1.23, 3.4.16.5
   H2O + keratan sulfate II (core 4-linked), degradation product 1 → H+ + keratan sulfate II (core 4-linked), degradation product 2 + sulfate  (lysosome)
   Genes: CTSA and GALNS and GLB1 and NEU1

73. MAR07486, EC 3.1.6.4, 3.2.1.18, 3.2.1.23, 3.4.16.5
   2 H2O + keratan sulfate II (core 4-linked), degradation product 2 → 2 galactose + keratan sulfate II (core 4-linked), degradation product 3  (lysosome)
   Genes: CTSA and GALNS and GLB1 and NEU1

74. MAR07487, EC 3.1.6.14
   H2O + keratan sulfate II (core 4-linked), degradation product 3 → H+ + keratan sulfate II (core 4-linked), degradation product 4 + sulfate  (lysosome)
   Genes: GNS

75. MAR07489, EC 3.2.1.52
   2 H2O + keratan sulfate II (core 4-linked), degradation product 4 → keratan sulfate II (core 2-linked), degradation product 5 + 2 N-acetylglucosamine  (lysosome)
   Genes: HEXB or HEXD or HEXA

76. MAR07488, EC 3.2.1.52
   3 H2O + keratan sulfate II (core 4-linked), degradation product 3 → H+ + keratan sulfate II (core 2-linked), degradation product 5 + 2 N-acetylglucosamine + sulfate  (lysosome)
   Genes: HEXB or HEXD or HEXA